Cell Envelope Biosynthesis in an organism or community that the file does not name
Subsystem of MegaModel for ASV00030;seqs=1023078;samples=1476 from 1 members (ModelSEED/MicrobiomeNotebooks), a genome-scale metabolic model of an organism or community that the file does not name. It holds 58 reactions and 21 genes.
The model file names no subsystems; reactions are grouped by the subsystem or pathway that their identifiers have in BiGG, VMH, KEGG or MetaCyc, so a group may be only a fragment of its pathway.

1. 3-oxoacyl-[acyl-carrier-protein] reductase (n-C4:0), EC 1.1.1.100
   Acetoacetyl-ACP + H+ + NADPH <-> (3R)-3-Hydroxyacyl-[acyl-carrier protein] + NADP+  (cytosol)

2. 3-hydroxyacyl-[acyl-carrier-protein] dehydratase (n-C4:0), EC 4.2.1.59
   (3R)-3-Hydroxyacyl-[acyl-carrier protein] -> But-2-enoyl-[acyl-carrier protein] + H2O  (cytosol)

3. enoyl-[acyl-carrier-protein] reductase (NADH) (n-C4:0), EC 1.3.1.9
   But-2-enoyl-[acyl-carrier protein] + H+ + NADH -> Butyryl-ACP (n-C4:0ACP) + NAD+  (cytosol)

4. 3-oxoacyl-[acyl-carrier-protein] synthase (n-C6:0), EC 2.3.1.41
   Butyryl-ACP (n-C4:0ACP) + H+ + Malonyl-[acyl-carrier protein] -> 3-Oxohexanoyl-[acyl-carrier protein] + acyl carrier protein + CO2  (cytosol)

5. 3-oxoacyl-[acyl-carrier-protein] reductase (n-C6:0), EC 1.1.1.100
   3-Oxohexanoyl-[acyl-carrier protein] + H+ + NADPH <-> (R)-3-Hydroxyhexanoyl-[acyl-carrier protein] + NADP+  (cytosol)

6. 3-hydroxyacyl-[acyl-carrier-protein] dehydratase (n-C6:0), EC 4.2.1.59
   (R)-3-Hydroxyhexanoyl-[acyl-carrier protein] -> trans-Hex-2-enoyl-[acyl-carrier protein] + H2O  (cytosol)

7. enoyl-[acyl-carrier-protein] reductase (NADH) (n-C6:0), EC 1.3.1.9
   H+ + NADH + trans-Hex-2-enoyl-[acyl-carrier protein] -> Hexanoyl-ACP (n-C6:0ACP) + NAD+  (cytosol)

8. 3-oxoacyl-[acyl-carrier-protein] synthase (n-C8:0), EC 2.3.1.41
   Hexanoyl-ACP (n-C6:0ACP) + H+ + Malonyl-[acyl-carrier protein] -> 3-Oxooctanoyl-[acyl-carrier protein] + acyl carrier protein + CO2  (cytosol)

9. 3-oxoacyl-[acyl-carrier-protein] reductase (n-C8:0), EC 1.1.1.100
   3-Oxooctanoyl-[acyl-carrier protein] + H+ + NADPH <-> (R)-3-Hydroxyoctanoyl-[acyl-carrier protein] + NADP+  (cytosol)

10. 3-hydroxyacyl-[acyl-carrier-protein] dehydratase (n-C8:0), EC 4.2.1.59
   (R)-3-Hydroxyoctanoyl-[acyl-carrier protein] -> trans-Oct-2-enoyl-[acyl-carrier protein] + H2O  (cytosol)

11. enoyl-[acyl-carrier-protein] reductase (NADH) (n-C8:0), EC 1.3.1.9
   H+ + NADH + trans-Oct-2-enoyl-[acyl-carrier protein] -> NAD+ + Octanoyl-ACP (n-C8:0ACP)  (cytosol)

12. 3-oxoacyl-[acyl-carrier-protein] synthase (n-C10:0), EC 2.3.1.41
   Malonyl-[acyl-carrier protein] + Octanoyl-ACP (n-C8:0ACP) + H+ -> 3-Oxodecanoyl-[acyl-carrier protein] + acyl carrier protein + CO2  (cytosol)

13. 3-oxoacyl-[acyl-carrier-protein] reductase (n-C10:0), EC 1.1.1.100
   3-Oxodecanoyl-[acyl-carrier protein] + H+ + NADPH <-> (R)-3-Hydroxydecanoyl-[acyl-carrier protein] + NADP+  (cytosol)

14. 3-hydroxyacyl-[acyl-carrier-protein] dehydratase (n-C10:0), EC 4.2.1.59
   (R)-3-Hydroxydecanoyl-[acyl-carrier protein] -> trans-Dec-2-enoyl-[acyl-carrier protein] + H2O  (cytosol)

15. enoyl-[acyl-carrier-protein] reductase (NADH) (n-C10:0), EC 1.3.1.9
   H+ + NADH + trans-Dec-2-enoyl-[acyl-carrier protein] -> Decanoyl-ACP (n-C10:0ACP) + NAD+  (cytosol)

16. 3-oxoacyl-[acyl-carrier-protein] synthase (n-C12:0), EC 2.3.1.41
   Decanoyl-ACP (n-C10:0ACP) + H+ + Malonyl-[acyl-carrier protein] -> 3-Oxododecanoyl-[acyl-carrier protein] + acyl carrier protein + CO2  (cytosol)

17. 3-oxoacyl-[acyl-carrier-protein] reductase (n-C12:0), EC 1.1.1.100
   3-Oxododecanoyl-[acyl-carrier protein] + H+ + NADPH <-> (R)-3-Hydroxydodecanoyl-[acyl-carrier protein] + NADP+  (cytosol)

18. 3-hydroxyacyl-[acyl-carrier-protein] dehydratase (n-C12:0), EC 4.2.1.59
   (R)-3-Hydroxydodecanoyl-[acyl-carrier protein] -> trans-Dodec-2-enoyl-[acyl-carrier protein] + H2O  (cytosol)

19. enoyl-[acyl-carrier-protein] reductase (NADH) (n-C12:0), EC 1.3.1.9
   H+ + NADH + trans-Dodec-2-enoyl-[acyl-carrier protein] -> Dodecanoyl-ACP (n-C12:0ACP) + NAD+  (cytosol)

20. 3-oxoacyl-[acyl-carrier-protein] synthase (n-C14:0), EC 2.3.1.41
   Dodecanoyl-ACP (n-C12:0ACP) + H+ + Malonyl-[acyl-carrier protein] -> 3-Oxotetradecanoyl-[acyl-carrier protein] + acyl carrier protein + CO2  (cytosol)

21. 3-oxoacyl-[acyl-carrier-protein] reductase (n-C14:0), EC 1.1.1.100
   3-Oxotetradecanoyl-[acyl-carrier protein] + H+ + NADPH <-> (R)-3-Hydroxytetradecanoyl-[acyl-carrier protein] + NADP+  (cytosol)

22. 3-hydroxyacyl-[acyl-carrier-protein] dehydratase (n-C14:0), EC 4.2.1.59
   (R)-3-Hydroxytetradecanoyl-[acyl-carrier protein] -> trans-Tetradec-2-enoyl-[acyl-carrier protein] + H2O  (cytosol)

23. enoyl-[acyl-carrier-protein] reductase (NADH) (n-C14:0), EC 1.3.1.9
   H+ + NADH + trans-Tetradec-2-enoyl-[acyl-carrier protein] -> Myristoyl-ACP (n-C14:0ACP) + NAD+  (cytosol)

24. 3-oxoacyl-[acyl-carrier-protein] synthase (n-C16:0), EC 2.3.1.41
   Myristoyl-ACP (n-C14:0ACP) + H+ + Malonyl-[acyl-carrier protein] -> 3-Oxohexadecanoyl-[acyl-carrier protein] + acyl carrier protein + CO2  (cytosol)

25. 3-oxoacyl-[acyl-carrier-protein] reductase (n-C16:0), EC 1.1.1.100
   3-Oxohexadecanoyl-[acyl-carrier protein] + H+ + NADPH <-> R-3-hydroxypalmitoyl-[acyl-carrier protein] + NADP+  (cytosol)

26. 3-hydroxyacyl-[acyl-carrier-protein] dehydratase (n-C16:0), EC 4.2.1.59
   R-3-hydroxypalmitoyl-[acyl-carrier protein] -> trans-Hexadec-2-enoyl-[acyl-carrier protein] + H2O  (cytosol)

27. enoyl-[acyl-carrier-protein] reductase (NADH) (n-C16:0), EC 1.3.1.9
   H+ + NADH + trans-Hexadec-2-enoyl-[acyl-carrier protein] -> NAD+ + Palmitoyl-ACP (n-C16:0ACP)  (cytosol)

28. 3-oxoacyl-[acyl-carrier-protein] synthase (n-C18:0), EC 2.3.1.41
   Palmitoyl-ACP (n-C16:0ACP) + H+ + Malonyl-[acyl-carrier protein] -> 3-Oxooctadecanoyl-[acyl-carrier protein] + acyl carrier protein + CO2  (cytosol)

29. 3-oxoacyl-[acyl-carrier-protein] reductase (n-C18:0), EC 1.1.1.100
   3-Oxooctadecanoyl-[acyl-carrier protein] + H+ + NADPH <-> (R)-3-Hydroxyoctadecanoyl-[acyl-carrier protein] + NADP+  (cytosol)

30. 3-hydroxyacyl-[acyl-carrier-protein] dehydratase (n-C18:0), EC 4.2.1.59
   (R)-3-Hydroxyoctadecanoyl-[acyl-carrier protein] -> trans-octadec-2-enoyl-[acyl-carrier protein] + H2O  (cytosol)

31. enoyl-[acyl-carrier-protein] reductase (NADH) (n-C18:0), EC 1.3.1.9
   H+ + NADH + trans-octadec-2-enoyl-[acyl-carrier protein] -> NAD+ + Octadecanoyl-ACP (n-C18:0ACP)  (cytosol)

32. 3-oxoacyl-[acyl-carrier-protein] synthase (n-C12:1), EC 2.3.1.41
   cis-dec-3-enoyl-[acyl-carrier protein] (n-C10:1) + H+ + Malonyl-[acyl-carrier protein] -> 3-oxo-cis-dodec-5-enoyl-[acyl-carrier protein] + acyl carrier protein + CO2  (cytosol)

33. 3-oxoacyl-[acyl-carrier-protein] synthase (n-C14:1), EC 2.3.1.41
   cis-dodec-5-enoyl-[acyl-carrier protein] (n-C12:1) + H+ + Malonyl-[acyl-carrier protein] -> 3-oxo-cis-myristol-7-eoyl-[acyl-carrier protein] + acyl carrier protein + CO2  (cytosol)

34. 3-oxoacyl-[acyl-carrier-protein] reductase (n-C14:1), EC 1.1.1.100
   3-oxo-cis-myristol-7-eoyl-[acyl-carrier protein] + H+ + NADPH -> (R)-3-hydroxy-cis-myristol-7-eoyl-[acyl-carrier protein] + NADP+  (cytosol)

35. 3-oxoacyl-[acyl-carrier-protein] synthase (n-C16:1), EC 2.3.1.41
   cis-tetradec-7-enoyl-[acyl-carrier protein] (n-C14:1) + H+ + Malonyl-[acyl-carrier protein] -> 3-oxo-cis-palm-9-eoyl-[acyl-carrier protein] + acyl carrier protein + CO2  (cytosol)

36. 3-oxoacyl-[acyl-carrier-protein] synthase (n-C18:1), EC 2.3.1.41
   cis-hexadec-9-enoyl-[acyl-carrier protein] (n-C16:1) + H+ + Malonyl-[acyl-carrier protein] -> 3-oxo-cis-vacc-11-enoyl-[acyl-carrier protein] + acyl carrier protein + CO2  (cytosol)

37. Ethanolamine ammonia-lyase, EC 4.3.1.7
   Ethanolamine -> Acetaldehyde + Ammonium  (cytosol)
   Genes: g.239965.CDS.276

38. glucosamine-1-phosphate N-acetyltransferase, EC 2.3.1.157
   D-Glucosamine 1-phosphate + Acetyl-CoA -> N-Acetyl-D-glucosamine 1-phosphate + CoA + H+  (cytosol)
   Genes: g.239965.CDS.431 and g.239965.CDS.431

39. UDP-N-Acetylglucosamine Diphosphorylase, EC 2.7.7.23
   N-Acetyl-D-glucosamine 1-phosphate + H+ + UTP -> Diphosphate + UDP-N-acetyl-alpha-D-glucosamine(2-)  (cytosol)
   Genes: g.239965.CDS.431 and g.239965.CDS.431

40. UDP-N-acetylglucosamine:undecaprenylphosphate N-acetylglucosamine -1-phosphate transferase, EC 2.7.8.33
   UDP-N-acetyl-alpha-D-glucosamine(2-) + Undecaprenyl phosphate -> UMP + Undecaprenyl diphospho N-acetyl-glucosamine  (cytosol)
   Genes: g.239965.CDS.643

41. UDP-N-acetylglucosamine 2-epimerase, EC 5.1.3.14
   UDP-N-acetyl-alpha-D-glucosamine(2-) <-> UDP-N-acetyl-D-mannosamine  (cytosol)

42. UDP-N-acetylglucosamine-N-acetylmuramyl-(pentapeptide)pyrophosphoryl-undecaprenol N-acetylglucosamine transferase, EC 2.4.1.227
   UDP-N-acetyl-alpha-D-glucosamine(2-) + Undecaprenyl-diphospho-N-acetylmuramoyl-L-alanyl-D-glutamyl-meso-2,6-diaminopimeloyl-D-alanyl-D-alanine -> H+ + Undecaprenyl-diphospho-N-acetylmuramoyl-(N-acetylglucosamine)-L-ala-D-glu-meso-2,6-diaminopimeloyl-D-ala-D-ala + UDP  (cytosol)
   Genes: g.239965.CDS.795

43. Glucose-1-Phosphate Thymidylyltransferase, EC 2.7.7.24
   dTTP + D-Glucose 1-phosphate + H+ -> dTDP-glucose(2-) + Diphosphate  (cytosol)
   Genes: g.239965.CDS.1288

44. DTDPglucose 4, 6-Dehydratase, EC 4.2.1.46
   dTDP-glucose(2-) -> dTDP-4-dehydro-6-deoxy-alpha-D-glucose(2-) + H2O  (cytosol)
   Genes: g.239965.CDS.988

45. DTDP-4-Dehydrorhamnose 3, 5-Epimerase, EC 5.1.3.13
   dTDP-4-dehydro-6-deoxy-alpha-D-glucose(2-) -> dTDP-4-dehydro-6-deoxy-L-mannose(2-)  (cytosol)
   Genes: g.239965.CDS.1510

46. Glutamine-Fructose-6-Phosphate Transaminase, EC 2.6.1.16
   D-Fructose 6-phosphate + L-glutamine -> D-Glucosamine 6-phosphate + L-glutamate  (cytosol)
   Genes: g.239965.CDS.392

47. phosphoglucosamine mutase, EC 5.4.2.10
   D-Glucosamine 1-phosphate <-> D-Glucosamine 6-phosphate  (cytosol)
   Genes: g.239965.CDS.1048

48. glutamate racemase, EC 5.1.1.3
   D-Glutamate <-> L-glutamate  (cytosol)
   Genes: g.239965.CDS.891 or g.239965.CDS.634

49. Mannose-1-Phosphate Guanylyltransferase (GDP), EC 2.7.7.22
   D-Mannose 1-phosphate + GDP + H+ -> GDP-alpha-D-mannose(2-) + phosphate  (cytosol)
   Genes: g.239965.CDS.1536 or g.239965.CDS.1536

50. Myo-Inositol 1-Phosphatase, EC 3.1.3.25
   H2O + 1D-myo-inositol 1-phosphate(2-) -> myo-inositol + phosphate  (cytosol)
   Genes: g.239965.CDS.149

51. UDP-N-acetylenolpyruvoylglucosamine reductase, EC 1.1.1.158
   H+ + NADPH + UDP-N-acetyl-3-O-(1-carboxyvinyl)-D-glucosamine -> NADP+ + UDP-N-acetylmuramate  (cytosol)
   Genes: g.239965.CDS.899

52. UDP-N-acetylmuramoyl-L-alanine synthetase, EC 6.3.2.8
   UDP-N-acetylmuramate + L-alanine + ATP -> ADP + H+ + phosphate + UDP-N-acetylmuramoyl-L-alanine  (cytosol)
   Genes: g.239965.CDS.280

53. UDP-N-acetylmuramoyl-L-alanyl-D-glutamate synthetase, EC 6.3.2.9
   UDP-N-acetylmuramoyl-L-alanine + ATP + D-Glutamate -> ADP + H+ + phosphate + UDP-N-acetylmuramoyl-L-alanyl-D-glutamate  (cytosol)
   Genes: g.239965.CDS.481

54. UDP-N-acetylmuramoyl-L-alanyl-D-glutamyl-meso-2,6-diaminopimelate synthetase, EC 6.3.2.13
   UDP-N-acetylmuramoyl-L-alanyl-D-glutamate + meso-2,6-Diaminoheptanedioate + ATP -> UDP-N-acetylmuramoyl-L-alanyl-D-gamma-glutamyl-meso-2,6-diaminopimelate + ADP + H+ + phosphate  (cytosol)
   Genes: g.239965.CDS.283

55. UDP-N-acetylmuramoyl-L-alanyl-D-glutamyl-meso-2,6-diaminopimeloyl-D-alanyl-D-alanine synthetase, EC 6.3.2.15
   D-Alanyl-D-alanine + ATP + UDP-N-acetylmuramoyl-L-alanyl-D-gamma-glutamyl-meso-2,6-diaminopimelate -> ADP + H+ + phosphate + UDP-N-acetylmuramoyl-L-alanyl-D-glutamyl-meso-2,6-diaminopimeloyl-D-alanyl-D-alanine  (cytosol)
   Genes: g.239965.CDS.385

56. phospho-N-acetylmuramoyl-pentapeptide-transferase (meso-2,6-diaminopimelate), EC 2.7.8.13
   UDP-N-acetylmuramoyl-L-alanyl-D-glutamyl-meso-2,6-diaminopimeloyl-D-alanyl-D-alanine + Undecaprenyl phosphate -> Undecaprenyl-diphospho-N-acetylmuramoyl-L-alanyl-D-glutamyl-meso-2,6-diaminopimeloyl-D-alanyl-D-alanine + UMP  (cytosol)
   Genes: g.239965.CDS.235

57. undecaprenyl-diphosphatase, EC 3.6.1.27
   H2O + Undecaprenyl diphosphate -> H+ + phosphate + Undecaprenyl phosphate  (cytosol)
   Genes: g.239965.CDS.670

58. UDPgalactopyranose mutase, EC 5.4.99.9
   UDP-D-galactose(2-) -> UDP-D-galacto-1,4-furanose  (cytosol)
   Genes: g.239965.CDS.930

Genes: g.239965.CDS.643, g.239965.CDS.276, g.239965.CDS.431, g.239965.CDS.1288, g.239965.CDS.392, g.239965.CDS.891, g.239965.CDS.634, g.239965.CDS.1536, g.239965.CDS.149, g.239965.CDS.235, g.239965.CDS.1048, g.239965.CDS.1510, g.239965.CDS.988, g.239965.CDS.283, g.239965.CDS.795, g.239965.CDS.481, g.239965.CDS.280, g.239965.CDS.899, g.239965.CDS.670, g.239965.CDS.930, g.239965.CDS.385